A KEGG organism pathway
Organism: Actinomyces sp. HMT897 (Prokaryotes > Bacteria > Actinomycetota > Actinomyces)
Derived from the reference map by orthology, which does not show that the pathway is active here.
Only part of this genome's gene assignments is listed here.

## Reaction sequence 1
1. Pyruvate => (S)-2-Acetolactate. (S)-2-Acetolactate + CO2 <=> 2 Pyruvate (R00226, EC 2.2.1.6). Catalysed by acetolactate synthase I/II/III large subunit: JJJ15_02665; acetolactate synthase I/III small subunit: ilvN (JJJ15_02660).
2. (S)-2-Acetolactate <=> 3-Hydroxy-3-methyl-2-oxobutanoic acid (R05071, EC 1.1.1.86). Catalysed by ketol-acid reductoisomerase: ilvC (JJJ15_02655).
3. 3-Hydroxy-3-methyl-2-oxobutanoic acid => (R)-2,3-Dihydroxy-3-methylbutanoate. (R)-2,3-Dihydroxy-3-methylbutanoate + NADP+ <=> 3-Hydroxy-3-methyl-2-oxobutanoic acid + NADPH + H+ (R04440, EC 1.1.1.86). Catalysed by ketol-acid reductoisomerase: ilvC.
Alternative to steps 2-3: (S)-2-Acetolactate => (R)-2,3-Dihydroxy-3-methylbutanoate. (R)-2,3-Dihydroxy-3-methylbutanoate + NADP+ <=> (S)-2-Acetolactate + NADPH + H+ (R04439, EC 1.1.1.86). Catalysed by ketol-acid reductoisomerase: ilvC.
4. (R)-2,3-Dihydroxy-3-methylbutanoate => 3-Methyl-2-oxobutanoic acid. (R)-2,3-Dihydroxy-3-methylbutanoate <=> 3-Methyl-2-oxobutanoic acid + H2O (R04441, EC 4.2.1.9). Catalysed by dihydroxy-acid dehydratase: ilvD (JJJ15_08165).
5. 3-Methyl-2-oxobutanoic acid <=> L-Valine. L-Valine + 2-Oxoglutarate <=> 3-Methyl-2-oxobutanoic acid + L-Glutamate (R01214, EC 2.6.1.42). Catalysed by branched-chain amino acid aminotransferase: JJJ15_02645.
6. New starting compound: 2-Oxobutanoate => (S)-2-Aceto-2-hydroxybutanoate. Pyruvate + 2-Oxobutanoate <=> (S)-2-Aceto-2-hydroxybutanoate + CO2 (R08648, EC 2.2.1.6). Catalysed by acetolactate synthase I/II/III large subunit: JJJ15_02665; acetolactate synthase I/III small subunit: ilvN.
7. (S)-2-Aceto-2-hydroxybutanoate <=> (R)-3-Hydroxy-3-methyl-2-oxopentanoate (R05069, EC 1.1.1.86). Catalysed by ketol-acid reductoisomerase: ilvC.
8. (R)-3-Hydroxy-3-methyl-2-oxopentanoate => (R)-2,3-Dihydroxy-3-methylpentanoate. (R)-2,3-Dihydroxy-3-methylpentanoate + NADP+ <=> (R)-3-Hydroxy-3-methyl-2-oxopentanoate + NADPH + H+ (R05068, EC 1.1.1.86). Catalysed by ketol-acid reductoisomerase: ilvC.
9. (R)-2,3-Dihydroxy-3-methylpentanoate => (S)-3-Methyl-2-oxopentanoic acid. (R)-2,3-Dihydroxy-3-methylpentanoate <=> (S)-3-Methyl-2-oxopentanoic acid + H2O (R05070, EC 4.2.1.9). Catalysed by dihydroxy-acid dehydratase: ilvD.
10. (S)-3-Methyl-2-oxopentanoic acid <=> L-Isoleucine. L-Isoleucine + 2-Oxoglutarate <=> (S)-3-Methyl-2-oxopentanoic acid + L-Glutamate (R02199, EC 2.6.1.42). Catalysed by branched-chain amino acid aminotransferase: JJJ15_02645.

## Reaction sequence 2
1. L-Aspartate => 4-Phospho-L-aspartate. ATP + L-Aspartate <=> ADP + 4-Phospho-L-aspartate (R00480, EC 2.7.2.4). Catalysed by aspartate kinase: JJJ15_05630.
2. 4-Phospho-L-aspartate => L-Aspartate 4-semialdehyde. L-Aspartate 4-semialdehyde + Orthophosphate + NADP+ <=> 4-Phospho-L-aspartate + NADPH + H+ (R02291, EC 1.2.1.11). Catalysed by aspartate-semialdehyde dehydrogenase: JJJ15_05635.
3. L-Aspartate 4-semialdehyde => (2S,4S)-4-Hydroxy-2,3,4,5-tetrahydrodipicolinate. L-Aspartate 4-semialdehyde + Pyruvate <=> (2S,4S)-4-Hydroxy-2,3,4,5-tetrahydrodipicolinate + H2O (R10147, EC 4.3.3.7). Catalysed by 4-hydroxy-tetrahydrodipicolinate synthase: JJJ15_11025, dapA (JJJ15_12080).
4. (2S,4S)-4-Hydroxy-2,3,4,5-tetrahydrodipicolinate => 2,3,4,5-Tetrahydrodipicolinate. 2,3,4,5-Tetrahydrodipicolinate + NAD+ + H2O <=> (2S,4S)-4-Hydroxy-2,3,4,5-tetrahydrodipicolinate + NADH + H+ (R04198, EC 1.17.1.8). Catalysed by 4-hydroxy-tetrahydrodipicolinate reductase: JJJ15_02430. Alternatively: 2,3,4,5-Tetrahydrodipicolinate + NADP+ + H2O <=> (2S,4S)-4-Hydroxy-2,3,4,5-tetrahydrodipicolinate + NADPH + H+ (R04199, EC 1.17.1.8). Catalysed by 4-hydroxy-tetrahydrodipicolinate reductase: JJJ15_02430.
5. 2,3,4,5-Tetrahydrodipicolinate => N-Succinyl-2-L-amino-6-oxoheptanedioate. Succinyl-CoA + 2,3,4,5-Tetrahydrodipicolinate + H2O <=> CoA + N-Succinyl-2-L-amino-6-oxoheptanedioate (R04365, EC 2.3.1.117). Catalysed by 2,3,4,5-tetrahydropyridine-2,6-dicarboxylate N-succinyltransferase: dapD (JJJ15_04815).
6. N-Succinyl-2-L-amino-6-oxoheptanedioate => N-Succinyl-LL-2,6-diaminoheptanedioate. N-Succinyl-LL-2,6-diaminoheptanedioate + 2-Oxoglutarate <=> N-Succinyl-2-L-amino-6-oxoheptanedioate + L-Glutamate (R04475, EC 2.6.1.17). Catalysed by acetylornithine/N-succinyldiaminopimelate aminotransferase: JJJ15_12525.
7. N-Succinyl-LL-2,6-diaminoheptanedioate => LL-2,6-Diaminoheptanedioate. N-Succinyl-LL-2,6-diaminoheptanedioate + H2O <=> Succinate + LL-2,6-Diaminoheptanedioate (R02734, EC 3.5.1.18). Catalysed by succinyl-diaminopimelate desuccinylase: dapE (JJJ15_09770).
8. LL-2,6-Diaminoheptanedioate <=> meso-2,6-Diaminoheptanedioate (R02735, EC 5.1.1.7). Catalysed by diaminopimelate epimerase: dapF (JJJ15_12025).
9. meso-2,6-Diaminoheptanedioate => L-Lysine. meso-2,6-Diaminoheptanedioate <=> L-Lysine + CO2 (R00451, EC 4.1.1.20). Catalysed by diaminopimelate decarboxylase: lysA (JJJ15_11310).

## Reaction sequence 3 (genes listed for only part of it)
1. L-Aspartate => 4-Phospho-L-aspartate. Reaction R00480 (JJJ15_05630), as in step 1 of reaction sequence 2.
2. 4-Phospho-L-aspartate => L-Aspartate 4-semialdehyde. Reaction R02291 (JJJ15_05635), as in step 2 of reaction sequence 2.
3. L-Aspartate 4-semialdehyde => L-Homoserine. L-Homoserine + NAD+ <=> L-Aspartate 4-semialdehyde + NADH + H+ (R01773, EC 1.1.1.3). Catalysed by homoserine dehydrogenase: JJJ15_11330. Alternatively: L-Homoserine + NADP+ <=> L-Aspartate 4-semialdehyde + NADPH + H+ (R01775, EC 1.1.1.3). Catalysed by homoserine dehydrogenase: JJJ15_11330.
4. L-Homoserine => O-Succinyl-L-homoserine. Succinyl-CoA + L-Homoserine <=> CoA + O-Succinyl-L-homoserine (R01777, EC 2.3.1.46). Catalysed by homoserine O-acetyltransferase/O-succinyltransferase: JJJ15_09295.
5. O-Succinyl-L-homoserine => L-Cystathionine. O-Succinyl-L-homoserine + L-Cysteine <=> L-Cystathionine + Succinate (R03260, EC 2.5.1.48). Catalysed by cystathionine gamma-synthase: JJJ15_06150.
6. From the product of step 3: L-Homoserine => O-Phospho-L-homoserine. ATP + L-Homoserine <=> ADP + O-Phospho-L-homoserine (R01771, EC 2.7.1.39). Catalysed by homoserine kinase: JJJ15_11335.
7. O-Phospho-L-homoserine => L-Cystathionine. Reaction R13363.
8. L-Cystathionine => L-Homocysteine. L-Cystathionine + H2O <=> L-Homocysteine + Ammonia + Pyruvate (R01286, EC 4.4.1.13). Catalysed by cysteine-S-conjugate beta-lyase: JJJ15_06145.
9. L-Homocysteine => L-Methionine. 5-Methyltetrahydropteroyltri-L-glutamate + L-Homocysteine <=> Tetrahydropteroyltri-L-glutamate + L-Methionine (R04405, EC 2.1.1.14). Catalysed by 5-methyltetrahydropteroyltriglutamate--homocysteine methyltransferase: metE (JJJ15_09275).

## Reaction sequence 4
1. 5-Phospho-alpha-D-ribose 1-diphosphate => 1-(5-Phospho-D-ribosyl)-ATP. 1-(5-Phospho-D-ribosyl)-ATP + Diphosphate <=> ATP + 5-Phospho-alpha-D-ribose 1-diphosphate (R01071, EC 2.4.2.17). Catalysed by ATP phosphoribosyltransferase: JJJ15_00550.
2. 1-(5-Phospho-D-ribosyl)-ATP => Phosphoribosyl-AMP. 1-(5-Phospho-D-ribosyl)-ATP + H2O <=> Phosphoribosyl-AMP + Diphosphate (R04035, EC 3.6.1.31). Catalysed by phosphoribosyl-ATP pyrophosphohydrolase: JJJ15_00545.
3. Phosphoribosyl-AMP => 5-(5-Phospho-D-ribosylaminoformimino)-1-(5-phosphoribosyl)-imidazole-4-carboxamide. Phosphoribosyl-AMP + H2O <=> 5-(5-Phospho-D-ribosylaminoformimino)-1-(5-phosphoribosyl)-imidazole-4-carboxamide (R04037, EC 3.5.4.19). Catalysed by phosphoribosyl-AMP cyclohydrolase: hisI (JJJ15_01190).
4. 5-(5-Phospho-D-ribosylaminoformimino)-1-(5-phosphoribosyl)-imidazole-4-carboxamide <=> N-(5'-Phospho-D-1'-ribulosylformimino)-5-amino-1-(5''-phospho-D-ribosyl)-4-imidazolecarboxamide (R04640, EC 5.3.1.16). Catalysed by phosphoribosyl isomerase A: priA (JJJ15_12405).
5. N-(5'-Phospho-D-1'-ribulosylformimino)-5-amino-1-(5''-phospho-D-ribosyl)-4-imidazolecarboxamide => D-erythro-1-(Imidazol-4-yl)glycerol 3-phosphate. N-(5'-Phospho-D-1'-ribulosylformimino)-5-amino-1-(5''-phospho-D-ribosyl)-4-imidazolecarboxamide + L-Glutamine <=> D-erythro-1-(Imidazol-4-yl)glycerol 3-phosphate + 1-(5'-Phosphoribosyl)-5-amino-4-imidazolecarboxamide + L-Glutamate (R04558, EC 4.3.2.10). Catalysed by imidazole glycerol-phosphate synthase subunit HisF: hisF (JJJ15_01195); imidazole glycerol-phosphate synthase subunit HisH: hisH (JJJ15_12400).
6. D-erythro-1-(Imidazol-4-yl)glycerol 3-phosphate => 3-(Imidazol-4-yl)-2-oxopropyl phosphate. D-erythro-1-(Imidazol-4-yl)glycerol 3-phosphate <=> 3-(Imidazol-4-yl)-2-oxopropyl phosphate + H2O (R03457, EC 4.2.1.19). Catalysed by imidazoleglycerol-phosphate dehydratase: hisB (JJJ15_12385).
7. 3-(Imidazol-4-yl)-2-oxopropyl phosphate => L-Histidinol phosphate. L-Histidinol phosphate + 2-Oxoglutarate <=> 3-(Imidazol-4-yl)-2-oxopropyl phosphate + L-Glutamate (R03243, EC 2.6.1.9). Catalysed by histidinol-phosphate aminotransferase: hisC (JJJ15_06710), JJJ15_12380.
8. L-Histidinol phosphate => L-Histidinol. L-Histidinol phosphate + H2O <=> L-Histidinol + Orthophosphate (R03013, EC 3.1.3.15). Catalysed by histidinol-phosphatase: JJJ15_02865.
9. L-Histidinol => L-Histidinal. L-Histidinol + NAD+ <=> L-Histidinal + NADH + H+ (R03012, EC 1.1.1.23). Catalysed by histidinol dehydrogenase: hisD (JJJ15_12280).
10. L-Histidinal => L-Histidine. L-Histidinal + H2O + NAD+ <=> L-Histidine + NADH + H+ (R01163, EC 1.1.1.23). Catalysed by histidinol dehydrogenase: hisD.

## Reaction sequence 5
1. Phosphoenolpyruvate + D-Erythrose 4-phosphate => 2-Dehydro-3-deoxy-D-arabino-heptonate 7-phosphate. Phosphoenolpyruvate + D-Erythrose 4-phosphate + H2O <=> 2-Dehydro-3-deoxy-D-arabino-heptonate 7-phosphate + Orthophosphate (R01826, EC 2.5.1.54). Catalysed by 3-deoxy-7-phosphoheptulonate synthase: JJJ15_00320.
2. 2-Dehydro-3-deoxy-D-arabino-heptonate 7-phosphate => 3-Dehydroquinate. 2-Dehydro-3-deoxy-D-arabino-heptonate 7-phosphate <=> 3-Dehydroquinate + Orthophosphate (R03083, EC 4.2.3.4). Catalysed by shikimate kinase / 3-dehydroquinate synthase: aroB (JJJ15_01000).
3. 3-Dehydroquinate => 3-Dehydroshikimate. 3-Dehydroquinate <=> 3-Dehydroshikimate + H2O (R03084, EC 4.2.1.10). Catalysed by 3-dehydroquinate dehydratase I: JJJ15_08080.
4. 3-Dehydroshikimate => Shikimate. Shikimate + NADP+ <=> 3-Dehydroshikimate + NADPH + H+ (R02413, EC 1.1.1.25). Catalysed by shikimate dehydrogenase: JJJ15_07690.
5. Shikimate => Shikimate 3-phosphate. ATP + Shikimate <=> ADP + Shikimate 3-phosphate (R02412, EC 2.7.1.71). Catalysed by shikimate kinase / 3-dehydroquinate synthase: aroB.
6. Shikimate 3-phosphate => 5-O-(1-Carboxyvinyl)-3-phosphoshikimate. Phosphoenolpyruvate + Shikimate 3-phosphate <=> Orthophosphate + 5-O-(1-Carboxyvinyl)-3-phosphoshikimate (R03460, EC 2.5.1.19). Catalysed by 3-phosphoshikimate 1-carboxyvinyltransferase: JJJ15_11180.
7. 5-O-(1-Carboxyvinyl)-3-phosphoshikimate => Chorismate. 5-O-(1-Carboxyvinyl)-3-phosphoshikimate <=> Chorismate + Orthophosphate (R01714, EC 4.2.3.5). Catalysed by chorismate synthase: aroC (JJJ15_01005).

## Reaction sequence 6
1. Glycerone phosphate <=> D-Glyceraldehyde 3-phosphate. D-Glyceraldehyde 3-phosphate <=> Glycerone phosphate (R01015, EC 5.3.1.1). Catalysed by triosephosphate isomerase (TIM): JJJ15_00720.
2. D-Glyceraldehyde 3-phosphate <=> 3-Phospho-D-glyceroyl phosphate. D-Glyceraldehyde 3-phosphate + Orthophosphate + NAD+ <=> 3-Phospho-D-glyceroyl phosphate + NADH + H+ (R01061, EC 1.2.1.12). Catalysed by glyceraldehyde 3-phosphate dehydrogenase (phosphorylating): gap (JJJ15_00730).
3. 3-Phospho-D-glyceroyl phosphate <=> 3-Phospho-D-glycerate. ATP + 3-Phospho-D-glycerate <=> ADP + 3-Phospho-D-glyceroyl phosphate (R01512, EC 2.7.2.3). Catalysed by phosphoglycerate kinase: JJJ15_00725.
4. 3-Phospho-D-glycerate <=> 2-Phospho-D-glycerate. 2-Phospho-D-glycerate <=> 3-Phospho-D-glycerate (R01518, EC 5.4.2.11). Catalysed by 2,3-bisphosphoglycerate-dependent phosphoglycerate mutase: JJJ15_08035.
5. 2-Phospho-D-glycerate <=> Phosphoenolpyruvate. 2-Phospho-D-glycerate <=> Phosphoenolpyruvate + H2O (R00658, EC 4.2.1.11). Catalysed by enolase 1/2/3: eno (JJJ15_08040).
6. Phosphoenolpyruvate => Pyruvate. ATP + Pyruvate <=> ADP + Phosphoenolpyruvate (R00200, EC 2.7.1.40). Catalysed by pyruvate kinase: pyk (JJJ15_01170).

## Reaction sequence 7
1. 3-Phospho-D-glycerate <=> 3-Phosphonooxypyruvate. 3-Phospho-D-glycerate + NAD+ <=> 3-Phosphonooxypyruvate + NADH + H+ (R01513, EC 1.1.1.95). Catalysed by D-3-phosphoglycerate dehydrogenase / 2-oxoglutarate reductase: JJJ15_06830.
2. 3-Phosphonooxypyruvate <=> O-Phospho-L-serine. O-Phospho-L-serine + 2-Oxoglutarate <=> 3-Phosphonooxypyruvate + L-Glutamate (R04173, EC 2.6.1.52). Catalysed by phosphoserine aminotransferase: serC (JJJ15_06835).
3. O-Phospho-L-serine => L-Serine. O-Phospho-L-serine + H2O <=> L-Serine + Orthophosphate (R00582, EC 3.1.3.3). Catalysed by phosphoserine phosphatase: serB (JJJ15_00230).

## Reaction sequence 8
1. Oxaloacetate + Acetyl-CoA => Citrate. Citrate + CoA <=> Acetyl-CoA + H2O + Oxaloacetate (R00351, EC 2.3.3.1). Catalysed by citrate synthase: JJJ15_04825.
2. Citrate => Isocitrate. Citrate <=> cis-Aconitate + H2O (R01325, EC 4.2.1.3). Catalysed by aconitate hydratase A / 2-methylisocitrate dehydratase: acnA (JJJ15_00595). Then: Isocitrate <=> cis-Aconitate + H2O (R01900, EC 4.2.1.3). Catalysed by aconitate hydratase A / 2-methylisocitrate dehydratase: acnA. Alternatively: Citrate <=> Isocitrate (R01324, EC 4.2.1.3). Catalysed by aconitate hydratase A / 2-methylisocitrate dehydratase: acnA.
3. Isocitrate => 2-Oxoglutarate. Isocitrate + NADP+ <=> Oxalosuccinate + NADPH + H+ (R01899, EC 1.1.1.42). Catalysed by isocitrate dehydrogenase: JJJ15_11185. Then: Oxalosuccinate <=> 2-Oxoglutarate + CO2 (R00268, EC 1.1.1.42). Catalysed by isocitrate dehydrogenase: JJJ15_11185. Alternatively: Isocitrate + NADP+ <=> 2-Oxoglutarate + CO2 + NADPH + H+ (R00267, EC 1.1.1.42). Catalysed by isocitrate dehydrogenase: JJJ15_11185.

## Reaction sequence 9
1. L-Glutamate => L-Glutamyl 5-phosphate. ATP + L-Glutamate <=> ADP + L-Glutamyl 5-phosphate (R00239, EC 2.7.2.11). Catalysed by glutamate 5-kinase: proB (JJJ15_02110).
2. L-Glutamyl 5-phosphate => L-Glutamate 5-semialdehyde. L-Glutamate 5-semialdehyde + Orthophosphate + NADP+ <=> L-Glutamyl 5-phosphate + NADPH + H+ (R03313, EC 1.2.1.41). Catalysed by glutamate-5-semialdehyde dehydrogenase: JJJ15_02105.
3. L-Glutamate 5-semialdehyde => (S)-1-Pyrroline-5-carboxylate. L-Glutamate 5-semialdehyde <=> (S)-1-Pyrroline-5-carboxylate + H2O (R03314). Non-enzymatic.
4. (S)-1-Pyrroline-5-carboxylate => L-Proline. L-Proline + NADP+ <=> (S)-1-Pyrroline-5-carboxylate + NADPH + H+ (R01251, EC 1.5.1.2). Catalysed by pyrroline-5-carboxylate reductase: proC (JJJ15_10870).

## Reaction sequence 10
1. Carbamoyl phosphate + L-Ornithine => L-Citrulline. Carbamoyl phosphate + L-Ornithine <=> Orthophosphate + L-Citrulline (R01398, EC 2.1.3.3). Catalysed by ornithine carbamoyltransferase: argF (JJJ15_04765).
2. L-Citrulline + L-Aspartate => N-(L-Arginino)succinate. ATP + L-Citrulline + L-Aspartate <=> AMP + Diphosphate + N-(L-Arginino)succinate (R01954, EC 6.3.4.5). Catalysed by argininosuccinate synthase: JJJ15_12535.
3. N-(L-Arginino)succinate => L-Arginine + Fumarate. N-(L-Arginino)succinate <=> Fumarate + L-Arginine (R01086, EC 4.3.2.1). Catalysed by argininosuccinate lyase: argH (JJJ15_12555).

## Reaction sequence 11
1. L-Serine => O-Acetyl-L-serine. L-Serine + Acetyl-CoA <=> O-Acetyl-L-serine + CoA (R00586, EC 2.3.1.30). Catalysed by serine O-acetyltransferase: cysE (JJJ15_10730).
2. O-Acetyl-L-serine + Hydrogen sulfide => L-Cysteine. O-Acetyl-L-serine + Hydrogen sulfide <=> L-Cysteine + Acetate (R00897, EC 2.5.1.47). Catalysed by cysteine synthase: cysK (JJJ15_10735).

## Reaction sequence 12
1. Chorismate => Anthranilate. Chorismate + Ammonia <=> Anthranilate + Pyruvate + H2O (R00985, EC 4.1.3.27). Catalysed by anthranilate synthase component II: JJJ15_01670. Alternatively: Chorismate + L-Glutamine <=> Anthranilate + Pyruvate + L-Glutamate (R00986, EC 4.1.3.27). Catalysed by anthranilate synthase component II: JJJ15_01670.
2. Anthranilate => N-(5-Phospho-D-ribosyl)anthranilate. N-(5-Phospho-D-ribosyl)anthranilate + Diphosphate <=> Anthranilate + 5-Phospho-alpha-D-ribose 1-diphosphate (R01073, EC 2.4.2.18). Catalysed by anthranilate phosphoribosyltransferase: trpD (JJJ15_01675).
3. N-(5-Phospho-D-ribosyl)anthranilate <=> 1-(2-Carboxyphenylamino)-1-deoxy-D-ribulose 5-phosphate (R03509, EC 5.3.1.24). Catalysed by phosphoribosyl isomerase A: priA.
4. 1-(2-Carboxyphenylamino)-1-deoxy-D-ribulose 5-phosphate => Indoleglycerol phosphate. 1-(2-Carboxyphenylamino)-1-deoxy-D-ribulose 5-phosphate <=> Indoleglycerol phosphate + CO2 + H2O (R03508, EC 4.1.1.48). Catalysed by indole-3-glycerol phosphate synthase: JJJ15_01180.
5. Indoleglycerol phosphate => L-Tryptophan. L-Serine + Indoleglycerol phosphate <=> L-Tryptophan + D-Glyceraldehyde 3-phosphate + H2O (R02722, EC 4.2.1.20). Catalysed by tryptophan synthase alpha chain: trpA (JJJ15_01685); tryptophan synthase beta chain: trpB (JJJ15_01650), trpB (JJJ15_01680).

## Reaction sequence 13 (genes listed for only part of it)
1. L-Glutamate => N-Acetyl-L-glutamate. Acetyl-CoA + L-Glutamate <=> CoA + N-Acetyl-L-glutamate (R00259, EC 2.3.1.1). Catalysed by glutamate N-acetyltransferase / amino-acid N-acetyltransferase: argJ (JJJ15_12515).
2. N-Acetyl-L-glutamate => N-Acetyl-L-glutamate 5-phosphate. ATP + N-Acetyl-L-glutamate <=> ADP + N-Acetyl-L-glutamate 5-phosphate (R02649, EC 2.7.2.8). Catalysed by acetylglutamate kinase: argB (JJJ15_12520).
3. N-Acetyl-L-glutamate 5-phosphate => N-Acetyl-L-glutamate 5-semialdehyde. Reaction R03443.
4. N-Acetyl-L-glutamate 5-semialdehyde => N-Acetylornithine. N-Acetylornithine + 2-Oxoglutarate <=> N-Acetyl-L-glutamate 5-semialdehyde + L-Glutamate (R02283, EC 2.6.1.11). Catalysed by acetylornithine/N-succinyldiaminopimelate aminotransferase: JJJ15_12525.
5. N-Acetylornithine => L-Ornithine. N-Acetylornithine + L-Glutamate <=> L-Ornithine + N-Acetyl-L-glutamate (R02282, EC 2.3.1.35). Catalysed by glutamate N-acetyltransferase / amino-acid N-acetyltransferase: argJ.

## Reaction sequence 14 (genes listed for only part of it)
1. D-Fructose 6-phosphate + D-Glyceraldehyde 3-phosphate <=> D-Erythrose 4-phosphate + D-Xylulose 5-phosphate (R01067, EC 2.2.1.1). Catalysed by transketolase: JJJ15_03965.
2. D-Erythrose 4-phosphate + D-Fructose 6-phosphate <=> Sedoheptulose 7-phosphate + D-Glyceraldehyde 3-phosphate. Reaction R08575.
3. Sedoheptulose 7-phosphate + D-Glyceraldehyde 3-phosphate <=> D-Ribose 5-phosphate + D-Xylulose 5-phosphate (R01641, EC 2.2.1.1). Catalysed by transketolase: JJJ15_03965.
4. D-Xylulose 5-phosphate <=> D-Ribulose 5-phosphate. D-Ribulose 5-phosphate <=> D-Xylulose 5-phosphate (R01529, EC 5.1.3.1). Catalysed by ribulose-phosphate 3-epimerase: rpe (JJJ15_00885).
5. D-Ribulose 5-phosphate <=> D-Ribose 5-phosphate. D-Ribose 5-phosphate <=> D-Ribulose 5-phosphate (R01056, EC 5.3.1.6). Catalysed by ribose 5-phosphate isomerase B: JJJ15_08540, JJJ15_10710, JJJ15_11890.

## Reaction sequence 15
1. Chorismate <=> Prephenate (R01715, EC 5.4.99.5). Catalysed by chorismate mutase: JJJ15_10810.
2. Prephenate => Phenylpyruvate. Prephenate <=> Phenylpyruvate + H2O + CO2 (R01373, EC 4.2.1.51). Catalysed by prephenate dehydratase: pheA (JJJ15_06295).
3. Phenylpyruvate => L-Phenylalanine. L-Phenylalanine + 2-Oxoglutarate <=> Phenylpyruvate + L-Glutamate (R00694, EC 2.6.1.1, 2.6.1.9). Catalysed by aspartate aminotransferase: JJJ15_04730; histidinol-phosphate aminotransferase: hisC, JJJ15_12380.

## Reaction sequence 16
1. Chorismate => Prephenate. Reaction R01715 (JJJ15_10810), as in step 1 of reaction sequence 15.
2. Prephenate => 3-(4-Hydroxyphenyl)pyruvate. Prephenate + NAD+ <=> 3-(4-Hydroxyphenyl)pyruvate + CO2 + NADH + H+ (R01728, EC 1.3.1.12). Catalysed by prephenate dehydrogenase: JJJ15_00685.
3. 3-(4-Hydroxyphenyl)pyruvate => L-Tyrosine. L-Tyrosine + 2-Oxoglutarate <=> 3-(4-Hydroxyphenyl)pyruvate + L-Glutamate (R00734, EC 2.6.1.1, 2.6.1.9). Catalysed by aspartate aminotransferase: JJJ15_04730; histidinol-phosphate aminotransferase: hisC, JJJ15_12380.

## Reaction sequence 17 (genes listed for only part of it)
1. Pyruvate => (R)-2-Methylmalate. Reaction R07399.
2. (R)-2-Methylmalate => 2-Methylmaleate. (R)-2-Methylmalate <=> 2-Methylmaleate + H2O (R03896, EC 4.2.1.35). Catalysed by 3-isopropylmalate/(R)-2-methylmalate dehydratase large subunit: leuC (JJJ15_02355); 3-isopropylmalate/(R)-2-methylmalate dehydratase small subunit: leuD (JJJ15_02350).
3. 2-Methylmaleate => D-erythro-3-Methylmalate. 2-Methylmaleate + H2O <=> D-erythro-3-Methylmalate (R03898, EC 4.2.1.35). Catalysed by 3-isopropylmalate/(R)-2-methylmalate dehydratase large subunit: leuC; 3-isopropylmalate/(R)-2-methylmalate dehydratase small subunit: leuD.
4. D-erythro-3-Methylmalate => 2-Oxobutanoate. 2-Oxobutanoate + CO2 + NADH + H+ <=> D-erythro-3-Methylmalate + NAD+ (R00994, EC 1.1.1.85). Catalysed by 3-isopropylmalate dehydrogenase: JJJ15_02650.

## Reaction sequence 18 (genes listed for only part of it)
1. L-Methionine => S-Adenosyl-L-methionine. Orthophosphate + Diphosphate + S-Adenosyl-L-methionine <=> ATP + L-Methionine + H2O (R00177, EC 2.5.1.6). Catalysed by S-adenosylmethionine synthetase: JJJ15_00915.
2. S-Adenosyl-L-methionine => S-Adenosyl-L-homocysteine. Reaction R10404.
3. S-Adenosyl-L-homocysteine => S-Ribosyl-L-homocysteine. S-Adenosyl-L-homocysteine + H2O <=> S-Ribosyl-L-homocysteine + Adenine (R00194, EC 3.2.2.9). Catalysed by adenosylhomocysteine nucleosidase: mtnN (JJJ15_06490).
4. S-Ribosyl-L-homocysteine => L-Homocysteine. S-Ribosyl-L-homocysteine <=> (S)-4,5-Dihydroxypentane-2,3-dione + L-Homocysteine (R01291, EC 4.4.1.21). Catalysed by S-ribosylhomocysteine lyase: JJJ15_06465.
5. L-Homocysteine => L-Cystathionine. Reaction R10305.
6. L-Cystathionine => L-Cysteine. Reaction R01001.

## Reaction sequence 19 (genes listed for only part of it)
1. D-Ribulose 5-phosphate + Formaldehyde <=> D-arabino-Hex-3-ulose 6-phosphate. Reaction R05338.
2. D-arabino-Hex-3-ulose 6-phosphate <=> D-Fructose 6-phosphate. Reaction R05339.
3. D-Fructose 6-phosphate <=> D-Fructose 1,6-bisphosphate. ATP + D-Fructose 6-phosphate <=> ADP + D-Fructose 1,6-bisphosphate (R00756, EC 2.7.1.11). Catalysed by 6-phosphofructokinase 1: JJJ15_11490; ATP-dependent phosphofructokinase / diphosphate-dependent phosphofructokinase: JJJ15_00495.
4. D-Fructose 1,6-bisphosphate <=> D-Glyceraldehyde 3-phosphate. D-Fructose 1,6-bisphosphate <=> Glycerone phosphate + D-Glyceraldehyde 3-phosphate (R01068, EC 4.1.2.13). Catalysed by fructose-bisphosphate aldolase, class I: JJJ15_03060; fructose-bisphosphate aldolase, class II: fbaA (JJJ15_08840).

## Further reactions
L-2-Amino-6-oxoheptanedioate => meso-2,6-Diaminoheptanedioate. meso-2,6-Diaminoheptanedioate + NADP+ + H2O <=> L-2-Amino-6-oxoheptanedioate + Ammonia + NADPH + H+ (R02755, EC 1.4.1.16). Catalysed by diaminopimelate dehydrogenase: JJJ15_08460.
L-Threonine => 2-Oxobutanoate. L-Threonine <=> 2-Oxobutanoate + Ammonia (R00996, EC 4.3.1.19). Catalysed by threonine dehydratase: ilvA (JJJ15_08190).
O-Phospho-L-homoserine => L-Threonine. O-Phospho-L-homoserine + H2O <=> L-Threonine + Orthophosphate (R01466, EC 4.2.3.1). Catalysed by threonine synthase: thrC (JJJ15_06895).
L-Arogenate => L-Phenylalanine. L-Arogenate <=> L-Phenylalanine + H2O + CO2 (R00691, EC 4.2.1.51). Catalysed by prephenate dehydratase: pheA.
D-Ribose 5-phosphate => 5-Phospho-alpha-D-ribose 1-diphosphate. ATP + D-Ribose 5-phosphate <=> AMP + 5-Phospho-alpha-D-ribose 1-diphosphate (R01049, EC 2.7.6.1). Catalysed by ribose-phosphate pyrophosphokinase: JJJ15_06175.
3-Methyl-2-oxobutanoic acid => alpha-Isopropylmalate. alpha-Isopropylmalate + CoA <=> Acetyl-CoA + 3-Methyl-2-oxobutanoic acid + H2O (R01213, EC 2.3.3.13). Catalysed by 2-isopropylmalate synthase: leuA (JJJ15_00170).
alpha-Isopropylmalate => (2R,3S)-3-Isopropylmalate. (2R,3S)-3-Isopropylmalate <=> alpha-Isopropylmalate (R10170, EC 4.2.1.33). Catalysed by 3-isopropylmalate/(R)-2-methylmalate dehydratase large subunit: leuC; 3-isopropylmalate/(R)-2-methylmalate dehydratase small subunit: leuD.
(2R,3S)-3-Isopropylmalate => 4-Methyl-2-oxopentanoate. (2R,3S)-3-Isopropylmalate + NAD+ <=> 4-Methyl-2-oxopentanoate + CO2 + NADH + H+ (R10052, EC 1.1.1.85). Catalysed by 3-isopropylmalate dehydrogenase: JJJ15_02650.
L-Aspartate <=> Oxaloacetate. L-Aspartate + 2-Oxoglutarate <=> Oxaloacetate + L-Glutamate (R00355, EC 2.6.1.1). Catalysed by aspartate aminotransferase: JJJ15_04730.
L-Glutamate => L-Glutamine. ATP + L-Glutamate + Ammonia <=> ADP + Orthophosphate + L-Glutamine (R00253, EC 6.3.1.2). Catalysed by glutamine synthetase: glnA (JJJ15_01440), glnA (JJJ15_01470), JJJ15_05980.
Glycine <=> L-Serine. 5,10-Methylenetetrahydrofolate + Glycine + H2O <=> Tetrahydrofolate + L-Serine (R00945, EC 2.1.2.1). Catalysed by glycine hydroxymethyltransferase: JJJ15_03050.
L-Serine => Pyruvate. L-Serine <=> Pyruvate + Ammonia (R00220, EC 4.3.1.17, 4.3.1.19). Catalysed by L-serine dehydratase: JJJ15_07075; threonine dehydratase: ilvA.
(S)-1-Pyrroline-5-carboxylate => L-Proline. L-Proline + NAD+ <=> (S)-1-Pyrroline-5-carboxylate + NADH + H+ (R01248, EC 1.5.1.2). Catalysed by pyrroline-5-carboxylate reductase: proC.
O-Phospho-L-serine => L-Cysteine. O-Phospho-L-serine + Hydrogen sulfide <=> L-Cysteine + Orthophosphate (R07274, EC 2.5.1.47). Catalysed by cysteine synthase: cysK.
L-Histidinol => L-Histidine. L-Histidinol + 2 NAD+ + H2O <=> L-Histidine + 2 NADH + 2 H+ (R01158, EC 1.1.1.23). Catalysed by histidinol dehydrogenase: hisD.
L-Leucine <=> 4-Methyl-2-oxopentanoate. L-Leucine + 2-Oxoglutarate <=> 4-Methyl-2-oxopentanoate + L-Glutamate (R01090, EC 2.6.1.42). Catalysed by branched-chain amino acid aminotransferase: JJJ15_02645.

The pathway described above: Biosynthesis of amino acids - Actinomyces sp. HMT897
KEGG pathway acth01230
Class: Pathway map

This map presents a modular architecture of the biosynthesis pathways of twenty amino acids, which may be viewed as consisting of the core part and its extensions. The core part is the KEGG module for conversion of three-carbon compounds from glyceraldehyde-3P to pyruvate, together with the pathways around serine and glycine. This KEGG module is the most conserved one in the KEGG MODULE database and is found in almost all the completely sequenced genomes. The extensions are the pathways containing the reaction modules RM001, RM033, RM032, and RM002 for biosynthesis of branched-chain amino acids (left) and basic amino acids (bottom), and the pathways for biosynthesis of histidine and aromatic amino acids (top right). It is interesting to note that the so-called essential amino acids that cannot be synthesized in human and other organisms generally appear in these extensions. Furthermore, the bottom extension of basic amino acids appears to be most divergent containing multiple pathways for lysine biosynthesis and multiple gene sets for arginine biosynthesis.

## Modules complete in this genome
Lysine biosynthesis, DAP dehydrogenase pathway, aspartate => lysine (M00526)
Valine/isoleucine biosynthesis, pyruvate => valine / 2-oxobutanoate => isoleucine (M00019)
Serine biosynthesis, glycerate-3P => serine (M00020)
Cysteine biosynthesis, serine => cysteine (M00021)
Shikimate pathway, phosphoenolpyruvate + erythrose-4P => chorismate (M00022)
Histidine biosynthesis, PRPP => histidine (M00026)
Citrate cycle, first carbon oxidation, oxaloacetate => 2-oxoglutarate (M00010)
Glycolysis, core module involving three-carbon compounds (M00002)
PRPP biosynthesis, ribose-5P => PRPP (M00005)
Proline biosynthesis, glutamate => proline (M00015)
Lysine biosynthesis, succinyl-DAP pathway, aspartate => lysine (M00016)
Methionine biosynthesis, aspartate => homoserine => methionine (M00017)
Threonine biosynthesis, aspartate => homoserine => threonine (M00018)
Isoleucine biosynthesis, threonine => 2-oxobutanoate => isoleucine (M00570)
Leucine biosynthesis, 2-oxoisovalerate => 2-oxoisocaproate (M00432)
Arginine biosynthesis, ornithine => arginine (M00844)
